A KEGG organism pathway
Organism: Escherichia coli O104:H4 2009EL-2071 (EAEC) (Prokaryotes > Bacteria > Enterobacteria > Escherichia)
Derived from the reference map by orthology, which does not show that the pathway is active here.

Reaction sequence 1 (genes listed for only part of it)
1) Sulfur-carrier protein => Adenylyl-[sulfur-carrier protein]. Sulfur-carrier protein + ATP <=> Adenylyl-[sulfur-carrier protein] + Diphosphate (R07459, EC 2.7.7.73). Catalysed by sulfur carrier protein ThiS adenylyltransferase: O3O_01450.
2) Adenylyl-[sulfur-carrier protein] => Thiocarboxy-[sulfur-carrier protein]. [Enzyme]-S-sulfanylcysteine + Adenylyl-[sulfur-carrier protein] + Reduced acceptor <=> AMP + Thiocarboxy-[sulfur-carrier protein] + [Enzyme]-cysteine + Acceptor (R07461, EC 2.8.1.4). Catalysed by tRNA uracil 4-sulfurtransferase: O3O_05905.
3) New starting compound: L-Tyrosine => Iminoglycine. L-Tyrosine + S-Adenosyl-L-methionine + Reduced acceptor <=> Iminoglycine + 4-Cresol + 5'-Deoxyadenosine + L-Methionine + Acceptor (R10246, EC 4.1.99.19). Catalysed by 2-iminoacetate synthase: thiH (O3O_01435).
4) 1-Deoxy-D-xylulose 5-phosphate + Iminoglycine + Thiocarboxy-[sulfur-carrier protein] => 2-[(2R,5Z)-2-Carboxy-4-methylthiazol-5(2H)-ylidene]ethyl phosphate. 1-Deoxy-D-xylulose 5-phosphate + Iminoglycine + Thiocarboxy-[sulfur-carrier protein] <=> 2-[(2R,5Z)-2-Carboxy-4-methylthiazol-5(2H)-ylidene]ethyl phosphate + Sulfur-carrier protein + 2 H2O (R10247, EC 2.8.1.10). Catalysed by thiazole synthase: thiG (O3O_01440).
5) 2-[(2R,5Z)-2-Carboxy-4-methylthiazol-5(2H)-ylidene]ethyl phosphate => 2-(2-Carboxy-4-methylthiazol-5-yl)ethyl phosphate. Reaction R09977. No gene is listed for this step.
6) New starting compound: Aminoimidazole ribotide => 4-Amino-2-methyl-5-(phosphooxymethyl)pyrimidine. Aminoimidazole ribotide + S-Adenosyl-L-methionine <=> 4-Amino-2-methyl-5-(phosphooxymethyl)pyrimidine + 5'-Deoxyadenosine + L-Methionine + Formate + CO (R03472, EC 4.1.99.17). Catalysed by phosphomethylpyrimidine synthase: O3O_01460.
7) 4-Amino-2-methyl-5-(phosphooxymethyl)pyrimidine => 4-Amino-5-hydroxymethyl-2-methylpyrimidine diphosphate. ATP + 4-Amino-2-methyl-5-(phosphooxymethyl)pyrimidine <=> ADP + 4-Amino-5-hydroxymethyl-2-methylpyrimidine diphosphate (R04509, EC 2.7.4.7). Catalysed by hydroxymethylpyrimidine/phosphomethylpyrimidine kinase: O3O_16690.
8) 4-Amino-5-hydroxymethyl-2-methylpyrimidine diphosphate + 2-(2-Carboxy-4-methylthiazol-5-yl)ethyl phosphate => Thiamin monophosphate. 4-Amino-5-hydroxymethyl-2-methylpyrimidine diphosphate + 2-(2-Carboxy-4-methylthiazol-5-yl)ethyl phosphate <=> Thiamin monophosphate + Diphosphate + CO2 (R10712, EC 2.5.1.3). Catalysed by thiamine-phosphate pyrophosphorylase: O3O_01455.
9) Thiamin monophosphate => Thiamin diphosphate. ATP + Thiamin monophosphate <=> ADP + Thiamin diphosphate (R00617, EC 2.7.4.16). Catalysed by thiamine-monophosphate kinase: O3O_05875.

Reaction sequence 2
1) 5-(2-Hydroxyethyl)-4-methylthiazole => 4-Methyl-5-(2-phosphooxyethyl)thiazole. ATP + 5-(2-Hydroxyethyl)-4-methylthiazole <=> ADP + 4-Methyl-5-(2-phosphooxyethyl)thiazole (R04448, EC 2.7.1.50). Catalysed by hydroxyethylthiazole kinase: O3O_16695.
2) New starting compound: 4-Amino-5-hydroxymethyl-2-methylpyrimidine => 4-Amino-2-methyl-5-(phosphooxymethyl)pyrimidine. ATP + 4-Amino-5-hydroxymethyl-2-methylpyrimidine <=> ADP + 4-Amino-2-methyl-5-(phosphooxymethyl)pyrimidine (R03471, EC 2.7.1.49). Catalysed by hydroxymethylpyrimidine/phosphomethylpyrimidine kinase: O3O_16690.
3) 4-Amino-2-methyl-5-(phosphooxymethyl)pyrimidine => 4-Amino-5-hydroxymethyl-2-methylpyrimidine diphosphate. Reaction R04509 (O3O_16690), as in step 7 of reaction sequence 1.
4) 4-Amino-5-hydroxymethyl-2-methylpyrimidine diphosphate + 4-Methyl-5-(2-phosphooxyethyl)thiazole => Thiamin monophosphate. 4-Amino-5-hydroxymethyl-2-methylpyrimidine diphosphate + 4-Methyl-5-(2-phosphooxyethyl)thiazole <=> Diphosphate + Thiamin monophosphate (R03223, EC 2.5.1.3). Catalysed by thiamine-phosphate pyrophosphorylase: O3O_01455.

Further reactions
Thiamin monophosphate => Thiamine. Thiamin monophosphate + H2O <=> Thiamine + Orthophosphate (R02135, EC 3.1.3.1, 3.1.3.100). Catalysed by alkaline phosphatase: O3O_05700; ribosome biogenesis GTPase / thiamine phosphate phosphatase: O3O_02560.
Thiamin diphosphate => Thiamin monophosphate. Thiamin diphosphate + H2O <=> Thiamin monophosphate + Orthophosphate (R00615, EC 3.6.1.-). Catalysed by ribosome biogenesis GTPase / thiamine phosphate phosphatase: O3O_02560.
Thiamin diphosphate => Thiamin triphosphate. Thiamin diphosphate + ADP <=> Thiamin triphosphate + AMP (R11319, EC 2.7.4.3). Catalysed by adenylate kinase: adk (O3O_06175).
Thiamine => Thiamin monophosphate. ATP + Thiamine <=> ADP + Thiamin monophosphate (R02134, EC 2.7.1.89). Catalysed by thiamine kinase: thiK (O3O_10270).
D-Glyceraldehyde 3-phosphate + Pyruvate => 1-Deoxy-D-xylulose 5-phosphate. Pyruvate + D-Glyceraldehyde 3-phosphate <=> 1-Deoxy-D-xylulose 5-phosphate + CO2 (R05636, EC 2.2.1.7). Catalysed by 1-deoxy-D-xylulose-5-phosphate synthase: O3O_05890.
[Enzyme]-cysteine + L-Cysteine => [Enzyme]-S-sulfanylcysteine. [Enzyme]-cysteine + L-Cysteine <=> [Enzyme]-S-sulfanylcysteine + L-Alanine (R07460, EC 2.8.1.7). Catalysed by cysteine desulfurase: O3O_18885.

Name of this pathway: Thiamine metabolism - Escherichia coli O104:H4 2009EL-2071 (EAEC)
KEGG pathway eso00730
Class: Metabolism > Metabolism of cofactors and vitamins

Modules complete in this genome
Thiamine biosynthesis, prokaryotes, AIR (+ DXP/tyrosine) => TMP/TPP (M00127)
Thiamine salvage pathway, HMP/HET => TMP (M00899)
